Path2Models BMID000000140465: Biotin metabolism
Organism: Aggregatibacter aphrophilus (strain NJ8700)
18 reactions and 21 genes.
The model assigns no subsystems; reactions are grouped by the KEGG pathway of their KEGG reaction, so a group may be only a fragment of its pathway. Arrows are two-way because the pipeline did not curate directions.

1. Biotinyl-5'-AMP:apo-[carboxylase] ligase (AMP-forming), EC 6.3.4.10, 6.3.4.11, 6.3.4.15, 6.3.4.9
   H(+) + AMP + Holo-[carboxylase] <=> biotinyl-5'-AMP + Apo-[carboxylase]  (intracellular)
   Genes: NT05HA_0530

2. biotin:CoA ligase (AMP-forming), EC 6.2.1.11, 6.3.4.10, 6.3.4.11, 6.3.4.15, 6.3.4.9
   H(+) + ATP + biotin <=> diphosphate(3-) + biotinyl-5'-AMP  (intracellular)
   Genes: NT05HA_0530

3. 6-Carboxyhyxanoate:CoA ligase (AMP-forming), EC 6.2.1.14
   diphosphate(3-) + AMP + pimeloyl-CoA(5-) <=> CoA + pimelate(2-) + ATP  (intracellular)
   Genes: MetaCyc_GHVL_1475_MONOMER

4. 7,8-Diaminononanoate:carbon-dioxide cyclo-ligase, EC 6.3.3.3
   3 H(+) + dethiobiotin(1-) + ADP + phosphate <=> 7,8-diaminononanoate cation + CO(2) + ATP  (intracellular)
   Genes: NT05HA_0839 or NT05HA_1510 or MetaCyc_GHVL_818_MONOMER or MetaCyc_GHVL_1472_MONOMER or MetaCyc_GHVL_1474_MONOMER

5. 6-Carboxyhexanoyl-CoA:L-alanine C-carboxyhexanoyltransferase (decarboxylating), EC 2.3.1.47
   H(+) + L-alanine zwitterion + pimeloyl-CoA(5-) <=> 8-amino-7-oxononanoic acid zwitterion + CoA + CO(2)  (intracellular)
   Genes: NT05HA_1513 or MetaCyc_GHVL_1475_MONOMER

6. S-Adenosyl-L-methionine:8-amino-7-oxononanoate aminotransferase, EC 2.6.1.62
   8-amino-7-oxononanoic acid zwitterion + S-adenosyl-L-methionine <=> 7,8-diaminononanoate cation + S-adenosyl-4-methylthio-2-oxobutanoate  (intracellular)
   Genes: NT05HA_1514 or MetaCyc_GHVL_1476_MONOMER

7. RXN-11484.c, EC 2.3.1.47
   8-amino-7-oxononanoic acid zwitterion + CO(2) + holo-[acyl-carrier protein] <=> Pimelyl-[acyl-carrier protein] + L-alanine zwitterion  (intracellular)
   Genes: NT05HA_1513

8. pimelyl-[acyl-carrier protein] methyl ester hydrolase, EC 3.1.1.85
   Pimelyl-[acyl-carrier protein] + methanol <=> Pimelyl-[acyl-carrier protein] methyl ester + H2O  (intracellular)
   Genes: NT05HA_1512

9. pimelyl-[acyl-carrier protein]-methyl-ester:NADP+ oxidoreductase, EC 1.3.1.10
   H(+) + NADPH + Enoylpimeloyl-[acp] methyl ester <=> Pimelyl-[acyl-carrier protein] methyl ester + NADP(+)  (intracellular)
   Genes: NT05HA_0379

10. 3-hydroxyglutaryl-[acp]-methyl-ester:NADP+ oxidoreductase, EC 1.1.1.100
   H(+) + NADPH + 3-Ketoglutaryl-[acp] methyl ester <=> NADP(+) + 3-Hydroxyglutaryl-[acp] methyl ester  (intracellular)
   Genes: NT05HA_1504 or NT05HA_1717

11. 3-hydroxyglutaryl-[acp]-methyl-ester hydro-lyase, EC 4.2.1.59
   H2O + Enoylglutaryl-[acp] methyl ester <=> 3-Hydroxyglutaryl-[acp] methyl ester  (intracellular)
   Genes: NT05HA_1550

12. glutaryl-[acp]-methyl-ester:NADP+ oxidoreductase, EC 1.3.1.10
   H(+) + NADPH + Enoylglutaryl-[acp] methyl ester <=> NADP(+) + Glutaryl-[acp] methyl ester  (intracellular)
   Genes: NT05HA_0379

13. glutaryl-[acp]-methyl-ester:malonyl-[acyl-carrier protein] C-acyltransferase (decarboxylating), EC 2.3.1.179, 2.3.1.41
   CO(2) + holo-[acyl-carrier protein] + 3-Ketopimeloyl-[acp] methyl ester <=> carboxyacetyl-[acyl-carrier protein] + Glutaryl-[acp] methyl ester  (intracellular)
   Genes: NT05HA_1266 or NT05HA_1715 or NT05HA_1718

14. S-adenosyl-L-methionine:malonyl-CoA O-methyltransferase, EC 2.1.1.197
   H(+) + S-adenosyl-L-homocysteine + Malonyl-[acp] methyl ester <=> S-adenosyl-L-methionine + carboxyacetyl-[acyl-carrier protein]  (intracellular)
   Genes: NT05HA_1511 or NT05HA_1515

15. dethiobiotin:sulfur sulfurtransferase, EC 2.8.1.6
   2 H(+) + dethiobiotin(1-) + 2 S-adenosyl-L-methionine + 2 e(-) + a sulfur acceptor <=> biotin + 2 5'-deoxyadenosine + 2 L-methionine zwitterion  (intracellular)
   Genes: NT05HA_0536

16. malonyl-[acyl-carrier protein]-methyl-ester:malonyl-[acyl-carrier protein] C-acyltransferase, EC 2.3.1.179, 2.3.1.41
   CO(2) + holo-[acyl-carrier protein] + 3-Ketoglutaryl-[acp] methyl ester <=> carboxyacetyl-[acyl-carrier protein] + Malonyl-[acp] methyl ester  (intracellular)
   Genes: NT05HA_1266 or NT05HA_1715 or NT05HA_1718

17. 3-hydroxypimeloyl-[acp]-methyl-ester:NADP+ oxidoreductase, EC 1.1.1.100
   H(+) + NADPH + 3-Ketopimeloyl-[acp] methyl ester <=> NADP(+) + 3-Hydroxypimeloyl-[acp] methyl ester  (intracellular)
   Genes: NT05HA_1504 or NT05HA_1717

18. 3-hydroxypimeloyl-[acp]-methyl-ester hydro-lyase, EC 4.2.1.59
   H2O + Enoylpimeloyl-[acp] methyl ester <=> 3-Hydroxypimeloyl-[acp] methyl ester  (intracellular)
   Genes: NT05HA_1550

Genes: NT05HA_0530, NT05HA_0536, NT05HA_0839, NT05HA_1510, MetaCyc_GHVL_818_MONOMER, MetaCyc_GHVL_1472_MONOMER, MetaCyc_GHVL_1474_MONOMER, NT05HA_1514, MetaCyc_GHVL_1476_MONOMER, NT05HA_1513, MetaCyc_GHVL_1475_MONOMER, NT05HA_1511, NT05HA_1515, NT05HA_1504, NT05HA_1717, NT05HA_1550, NT05HA_0379, NT05HA_1266, NT05HA_1715, NT05HA_1718, NT05HA_1512